# One carbon pool by folate - Idiomarina loihiensis L2TR
KEGG pathway ilo00670
Organism: Idiomarina loihiensis L2TR (Prokaryotes > Bacteria > other Gammaproteobacteria > Idiomarina)
Genes are placed on KEGG's reference pathway by orthology. The organism may not use every step.
Class: Metabolism > Metabolism of cofactors and vitamins

## C1-unit interconversion, prokaryotes (module M00140, partly present)
1. Tetrahydrofolate <=> 5,10-Methylenetetrahydrofolate. 5,10-Methylenetetrahydrofolate + Glycine + H2O <=> Tetrahydrofolate + L-Serine (R00945, EC 2.1.2.1). Catalysed by glycine hydroxymethyltransferase: glyA (IL1872).
2. 5,10-Methylenetetrahydrofolate <=> 5,10-Methenyltetrahydrofolate. 5,10-Methylenetetrahydrofolate + NADP+ <=> 5,10-Methenyltetrahydrofolate + NADPH (R01220, EC 1.5.1.5). Catalysed by methylenetetrahydrofolate dehydrogenase (NADP+) / methenyltetrahydrofolate cyclohydrolase: folD (IL1008).
3. 5,10-Methenyltetrahydrofolate <=> 10-Formyltetrahydrofolate. 5,10-Methenyltetrahydrofolate + H2O <=> 10-Formyltetrahydrofolate + H+ (R01655, EC 3.5.4.9). Catalysed by methylenetetrahydrofolate dehydrogenase (NADP+) / methenyltetrahydrofolate cyclohydrolase: folD.
4. 10-Formyltetrahydrofolate <=> Tetrahydrofolate. Reaction R00943. No gene is listed for this step.

## Further reactions
Tetrahydrofolate <=> 5,10-Methylenetetrahydrofolate. [Protein]-S8-aminomethyldihydrolipoyllysine + Tetrahydrofolate <=> Dihydrolipoylprotein + 5,10-Methylenetetrahydrofolate + Ammonia (R04125, EC 2.1.2.10). Catalysed by glycine cleavage system T protein (aminomethyltransferase): gcvT (IL2094).
5,10-Methylenetetrahydrofolate <=> Dihydrofolate. dUMP + 5,10-Methylenetetrahydrofolate <=> Dihydrofolate + dTMP (R02101, EC 2.1.1.45). Catalysed by thymidylate synthase: thyA (IL0507).
Dihydrofolate <=> Tetrahydrofolate. Tetrahydrofolate + NAD+ <=> Dihydrofolate + NADH + H+ (R00936, EC 1.5.1.3). Catalysed by dihydrofolate reductase: folA (IL0478); dihydromonapterin reductase / dihydrofolate reductase: IL1531.
Dihydrofolate <=> Tetrahydrofolate. Tetrahydrofolate + NADP+ <=> Dihydrofolate + NADPH + H+ (R00939, EC 1.5.1.3). Catalysed by dihydrofolate reductase: folA; dihydromonapterin reductase / dihydrofolate reductase: IL1531.
5,10-Methenyltetrahydrofolate => Folinic acid. Folinic acid <=> 5,10-Methenyltetrahydrofolate + H2O (R02300, EC 2.1.2.10). Catalysed by glycine cleavage system T protein (aminomethyltransferase): gcvT.
Folinic acid => 5,10-Methenyltetrahydrofolate. ATP + Folinic acid + H+ <=> ADP + Orthophosphate + 5,10-Methenyltetrahydrofolate (R02301, EC 6.3.3.2). Catalysed by 5-formyltetrahydrofolate cyclo-ligase: IL2102.
5,10-Methenyltetrahydrofolate => Tetrahydrofolate. 5'-Phosphoribosylglycinamide + 5,10-Methenyltetrahydrofolate + H2O <=> 5'-Phosphoribosyl-N-formylglycinamide + Tetrahydrofolate (R04326, EC 2.1.2.2). Catalysed by phosphoribosylglycinamide formyltransferase 1: purN (IL1662).
10-Formyltetrahydrofolate => Tetrahydrofolate. L-Methionyl-tRNA + 10-Formyltetrahydrofolate <=> Tetrahydrofolate + N-Formylmethionyl-tRNA (R03940, EC 2.1.2.9). Catalysed by methionyl-tRNA formyltransferase: fmt (IL0017).
10-Formyltetrahydrofolate <=> Tetrahydrofolate. 10-Formyltetrahydrofolate + 5'-Phosphoribosylglycinamide <=> Tetrahydrofolate + 5'-Phosphoribosyl-N-formylglycinamide (R04325, EC 2.1.2.2). Catalysed by phosphoribosylglycinamide formyltransferase 1: purN.
10-Formyltetrahydrofolate <=> Tetrahydrofolate. 10-Formyltetrahydrofolate + 1-(5'-Phosphoribosyl)-5-amino-4-imidazolecarboxamide <=> Tetrahydrofolate + 1-(5'-Phosphoribosyl)-5-formamido-4-imidazolecarboxamide (R04560, EC 2.1.2.3). Catalysed by phosphoribosylaminoimidazolecarboxamide formyltransferase / IMP cyclohydrolase: purH (IL2290).
Folate => Tetrahydrofolate. Tetrahydrofolate + 2 NAD+ <=> Folate + 2 NADH + 2 H+ (R00937, EC 1.5.1.3). Catalysed by dihydrofolate reductase: folA.
Folate => Tetrahydrofolate. Tetrahydrofolate + 2 NADP+ <=> Folate + 2 NADPH + 2 H+ (R00940, EC 1.5.1.3). Catalysed by dihydrofolate reductase: folA.
Folate <=> Dihydrofolate. Dihydrofolate + NAD+ <=> Folate + NADH + H+ (R02235, EC 1.5.1.3). Catalysed by dihydrofolate reductase: folA.
Folate <=> Dihydrofolate. Dihydrofolate + NADP+ <=> Folate + NADPH + H+ (R02236, EC 1.5.1.3). Catalysed by dihydrofolate reductase: folA.

## Modules complete in this genome
Tetrahydrofolate biosynthesis, GTP => THF (M00126)
Methionine degradation (M00035)
Cysteine biosynthesis, homocysteine + serine => cysteine (M00338)
Glycine cleavage system (M00621)
